One subsystem of 1496.2543.PATRIC.KEGGprot.bhi (csbl/cdifficile_diet_interactions), a genome-scale metabolic model of an organism or community that the file does not name: 8 reactions and 17 genes.
The model file names no subsystems; reactions are grouped by the subsystem or pathway that their identifiers have in BiGG, VMH, KEGG or MetaCyc, so a group may be only a fragment of its pathway.
Gene identifiers with a prefix, such as lrs:PX52LOC_00995, appear to be sequence matches in KEGG and can belong to other species.

reaction | equation | compartment | EC | gene rule | PMID
2-Dehydro-3-Deoxy-D-Pentonate Glycolaldehyde-Lyase (Pyruvate-Forming) | 2-Dehydro-3-deoxy-D-xylonate ⇌ Glycolaldehyde + Pyruvate | cytosol | 4.1.2.28 | lrs:PX52LOC_00995 or cdc:CD196_2789 | -
D-Altronate Hydro-Lyase (2-Dehydro-3-Deoxy-D-Gluconate-Forming) | D-Altronate → H2O + 2-keto-3-deoxygluconate | cytosol | 4.2.1.7 | cdc:CD196_2792 or cdc:CD196_2721 or cdf:CD630_28710 or cdf:CD630_30020 | -
GALU | UTP + Glucose-1-phosphate ⇌ UDP-glucose + PPi | cytosol | 2.7.7.9 | cdf:CD630_27150 or cdf:CD630_34880 | -
2,3-cis-polyol(DPN) dehydrogenase (C3-5) | Xylitol + NAD ⇌ D-Lyxulose + NADH + H+ | cytosol | 1.1.1.9 | cdc:CD196_0447 or cdc:CD196_2167 or cdc:CD196_2166 or cdc:CD196_2134 | -
Xylulokinase | ATP + D-Lyxulose ⇌ ADP + H+ + D-Xylulose5-phosphate | cytosol | 2.7.1.17 | cdc:CD196_2852 | -
L-ribulose-5-phosphate 4-epimerase | L-ribulose-5-phosphate ⇌ D-Xylulose5-phosphate | cytosol | 5.1.3.4 | cdc:CD196_0046 or cdc:CD196_2133 | -
D-xylose aldose-ketose-isomerase | alpha-D-Xylose ⇌ D-Lyxulose | cytosol | 5.3.1.5 | cdc:CD196_2851 | -
2,5-dioxopentanoate:NADP+ 5-oxidoreductase | 2,5-Dioxopentanoate + H2O + NADP ⇌ NADPH + 2-Oxoglutarate + 2 H+ | cytosol | 1.2.1.26, 1.2.1.3 | cdc:CD196_2070 | -

Subsystem: Pentose and glucuronate interconversions